AGORA2 Escherichia coli MP021017 3: Glyoxylate and dicarboxylate metabolism
Organism: Escherichia coli MP021017 3
18 reactions and 38 genes.

reaction | equation | compartment | EC | gene rule | PMID
2-Hydroxy-3-oxoadipate glyoxylate-lyase (carboxylating) | 2-Hydroxy-3-oxoadipate + CO2 <-> 2-Oxoglutarate + glyoxylate + H+ | cytosol | - | ECMP0210173_RS13650 | -
glyoxalate carboligase | 2 glyoxylate + H+ -> 2-Hydroxy-3-oxopropanoate + CO2 | cytosol | 4.1.1.47 | WP_001096881.1 or ECMP0210173_RS03545 | -
hydroxypyruvate isomerase | 3-hydroxypyruvate <-> 2-Hydroxy-3-oxopropanoate | cytosol | 5.3.1.22 | WP_001460571.1 or ECMP0210173_RS03550 or ECMP0210173_RS16530 | -
tartronate semialdehyde reductase irreversible | 2-Hydroxy-3-oxopropanoate + H+ + NADH -> D-glycerate + NAD+ | cytosol | - | (ECMP0210173_RS18865 or WP_001303675.1 or WP_000765839.1 or ECMP0210173_RS03555) or (ECMP0210173_RS18865 or WP_001303675.1 or ECMP0210173_RS03555 or WP_000765839.1) | -
Glycerate Kinase | ATP + D-glycerate -> D-Glycerate 2-phosphate + ADP + H+ | cytosol | 2.7.1.165, 2.7.1.31 | ECMP0210173_RS09905 or WP_000789751.1 or ECMP0210173_RS14350 | -
tartronate semialdehyde reductase, NADP | 2-Hydroxy-3-oxopropanoate + H+ + NADPH <-> D-glycerate + NADP+ | cytosol | 1.1.1.60 | (ECMP0210173_RS03555 or WP_000765839.1 or ECMP0210173_RS18865 or WP_001303675.1) or (WP_001303675.1 or ECMP0210173_RS18865 or ECMP0210173_RS03555 or WP_000765839.1) | -
Glyoxylate Oxidase | glyoxylate + H2O + NAD+ -> 2 H+ + NADH + oxalate(2-) | cytosol | - | WP_001689888.1 or WP_001359414.1 or WP_001582812.1 or WP_000153502.1 | -
Glyoxylate:NADP+ oxidoreductase (CoA-oxalylating) | CoA + glyoxylate + NADP+ <-> NADPH + oxalyl-CoA | cytosol | - | WP_071590950.1 | -
Glyoxylate synthase, reversible | CoA + H+ + L-malate <-> Acetyl-CoA + glyoxylate + H2O | cytosol | 2.3.3.9 | 1116059.3.4721_44.peg | -
Formate Dehydrogenase | Formate + NAD+ -> CO2 + NADH | cytosol | 1.2.1.2 | ECMP0210173_RS08915 or (ECMP0210173_RS08900 or ECMP0210173_RS08905) or ECMP0210173_RS08910 or ECMP0210173_RS09070 or (ECMP0210173_RS23105 or ECMP0210173_RS23110) or ECMP0210173_RS23095 or ECMP0210173_RS23100 or ECMP0210173_RS23115 | -
Formamide hydro-lyase | Formamide <-> hydrogen cyanide + H2O | cytosol | - | ECMP0210173_RS24600 | -
Glycolaldehyde dehydrogenase | glycolaldehyde + H2O + NAD+ <-> glycolate + 2 H+ + NADH | cytosol | 1.2.1.21 | ECMP0210173_RS08600 | -
lacaldehyde reductase (S-propane-1,2-diol forming) | H+ + (S)-lactaldehyde + NADH <-> (S)-propane-1,2-diol + NAD+ | cytosol | 1.1.1.77 | (ECMP0210173_RS17000 or WP_000013588.1) or (ECMP0210173_RS17000 or WP_000013588.1) | -
Phosphoglycolate Phosphatase | 2-phosphonatoglycolate(3-) + H2O -> glycolate + phosphate | cytosol | 3.1.3.18 | WP_000032691.1 or ECMP0210173_RS20185 | -
(R,R)-tartrate carboxy-lyase (D-glycerate-forming), irreversible | H+ + L-tartrate -> CO2 + D-glycerate | cytosol | - | ECMP0210173_RS11020 and ECMP0210173_RS11020 | -
L(+)-tartrate dehydratase | L-tartrate -> H2O + Oxaloacetate | cytosol | 4.2.1.32 | ECMP0210173_RS18560 or ECMP0210173_RS18555 | -
tartrate dehydrogenase | NAD+ + L-tartrate <-> H+ + NADH + Oxaloglycolate | cytosol | 1.1.1.93 | (ECMP0210173_RS11020 and ECMP0210173_RS11020) or ECMP0210173_RS11020 | -
meso-Tartaric acid:NAD+ oxidoreductase | NAD+ + meso-Tartrate <-> H+ + NADH + Oxaloglycolate | cytosol | 1.1.1.93 | (ECMP0210173_RS11020 and ECMP0210173_RS11020) or ECMP0210173_RS11020 | -

Genes: ECMP0210173_RS13650, ECMP0210173_RS08915, ECMP0210173_RS08900, ECMP0210173_RS08905, ECMP0210173_RS08910, ECMP0210173_RS09070, ECMP0210173_RS23105, ECMP0210173_RS23110, ECMP0210173_RS23095, ECMP0210173_RS23100, ECMP0210173_RS23115, ECMP0210173_RS24600, ECMP0210173_RS08600, WP_001096881.1, ECMP0210173_RS03545, WP_001689888.1, WP_001359414.1, WP_001582812.1, WP_000153502.1, WP_071590950.1, 1116059.3.4721_44.peg, ECMP0210173_RS09905, WP_000789751.1, ECMP0210173_RS14350, WP_001460571.1, ECMP0210173_RS03550, ECMP0210173_RS16530, ECMP0210173_RS17000, WP_000013588.1, WP_000032691.1, ECMP0210173_RS20185, ECMP0210173_RS11020, ECMP0210173_RS18560, ECMP0210173_RS18555, ECMP0210173_RS18865, WP_001303675.1, WP_000765839.1, ECMP0210173_RS03555